Core_model_1_0_0_alpha (Subasree514/Flux_Simulations): glycolysis I (from glucose 6-phosphate)
Organism: an organism or community that the file does not name
20 reactions.

1. 3PGAREARR-RXN:Phosphoglycerate mutase, EC 5.4.2.1
   3-Phosphoglycerate ⇌ 2-PG  (cytoplasm)

2. 2PGADEHYDRAT-RXN:Phosphopyruvate hydratase, EC 4.2.1.11
   2-PG ⇌ H2O + PHOSPHO-ENOL-PYRUVATE  (cytoplasm)

3. PEPDEPHOS-RXN:Pyruvate kinase, EC 2.7.1.40
   H+ + PHOSPHO-ENOL-PYRUVATE + ADP → ATP + Pyruvate  (cytoplasm)

4. 3PGAREARR-RXN:Phosphoglycerate mutase, EC 5.4.2.1
   3-Phosphoglycerate ⇌ 2-PG  (plastid)

5. 2PGADEHYDRAT-RXN:Phosphopyruvate hydratase, EC 4.2.1.11
   2-PG ⇌ H2O + PHOSPHO-ENOL-PYRUVATE  (plastid)

6. PEPDEPHOS-RXN:Pyruvate kinase, EC 2.7.1.40
   PHOSPHO-ENOL-PYRUVATE + H+ + ADP → Pyruvate + ATP  (plastid)

7. PGLUCISOM-RXN:Glucose-6-phosphate isomerase, EC 5.3.1.9
   GLC-6-P ⇌ FRUCTOSE-6P  (cytoplasm)

8. 6PFRUCTPHOS-RXN:NIL, EC 2.7.1.11
   FRUCTOSE-6P + ATP → H+ + FRUCTOSE-16-DIPHOSPHATE + ADP  (cytoplasm)

9. F16ALDOLASE-RXN:Fructose-bisphosphate aldolase, EC 4.1.2.13
   FRUCTOSE-16-DIPHOSPHATE ⇌ DIHYDROXY-ACETONE-PHOSPHATE + Glyceraldehyde3-phosphate  (cytoplasm)

10. TRIOSEPISOMERIZATION-RXN:Triosephosphate isomerase, EC 5.3.1.1
   Glyceraldehyde3-phosphate ⇌ DIHYDROXY-ACETONE-PHOSPHATE  (cytoplasm)

11. GAPOXNPHOSPHN-RXN:Glyceraldehyde 3-phosphate dehydrogenase (phosphorylating), EC 1.2.1.12
   Glyceraldehyde3-phosphate + Pi + NAD ⇌ H+ + NADH + 1,3-Bisphospho-D-glycerate  (cytoplasm)

12. PHOSGLYPHOS-RXN:Phosphoglycerate kinase, EC 2.7.2.3
   3-Phosphoglycerate + ATP ⇌ ADP + 1,3-Bisphospho-D-glycerate  (cytoplasm)

13. F16BDEPHOS-RXN:Fructose-bisphosphatase, EC 3.1.3.11
   FRUCTOSE-16-DIPHOSPHATE + H2O → FRUCTOSE-6P + Pi  (cytoplasm)

14. PGLUCISOM-RXN:Glucose-6-phosphate isomerase, EC 5.3.1.9
   GLC-6-P ⇌ FRUCTOSE-6P  (plastid)

15. 6PFRUCTPHOS-RXN:NIL, EC 2.7.1.11
   ATP + FRUCTOSE-6P → H+ + FRUCTOSE-16-DIPHOSPHATE + ADP  (plastid)

16. F16ALDOLASE-RXN:Fructose-bisphosphate aldolase, EC 4.1.2.13
   FRUCTOSE-16-DIPHOSPHATE ⇌ Glyceraldehyde3-phosphate + DIHYDROXY-ACETONE-PHOSPHATE  (plastid)

17. TRIOSEPISOMERIZATION-RXN:Triosephosphate isomerase, EC 5.3.1.1
   Glyceraldehyde3-phosphate ⇌ DIHYDROXY-ACETONE-PHOSPHATE  (plastid)

18. GAPOXNPHOSPHN-RXN:Glyceraldehyde 3-phosphate dehydrogenase (phosphorylating), EC 1.2.1.12
   Glyceraldehyde3-phosphate + Pi + NAD ⇌ H+ + NADH + 1,3-Bisphospho-D-glycerate  (plastid)

19. PHOSGLYPHOS-RXN:Phosphoglycerate kinase, EC 2.7.2.3
   ATP + 3-Phosphoglycerate ⇌ 1,3-Bisphospho-D-glycerate + ADP  (plastid)

20. F16BDEPHOS-RXN:Fructose-bisphosphatase, EC 3.1.3.11
   FRUCTOSE-16-DIPHOSPHATE + H2O → Pi + FRUCTOSE-6P  (plastid)